One subsystem of Bacteroides_intestinalis (ChildrenGutMicrobialGEMs), a genome-scale metabolic model of Bacteroides intestinalis: 13 reactions.

- D-Galacturonate ⇌ D-Tagaturonate in the cyrosol. D-Galacturonate ketol-isomerase (EC 5.3.1.12), no gene assigned.
- NAD + D-Altronate ⇌ H+ + NADH + D-Tagaturonate in the cyrosol. D-Altronate:NAD+ 3-oxidoreductase (EC 1.1.1.58), no gene assigned.
- D-Mannonate → H2O + 2-keto-3-deoxygluconate in the cyrosol. D-mannonate hydro-lyase (EC 4.2.1.8), no gene assigned.
- ATP + D-Ribulose ⇌ ADP + D-Ribulose5-phosphate in the cyrosol. ATP:D-ribulose 5-phosphotransferase (EC 2.7.1.16), no gene assigned.
- ATP + L-Lyxulose ⇌ ADP + L-Xylulose 1-phosphate in the cyrosol. ATP:L-rhamnulose 1-phosphotransferase (EC 2.7.1.5), no gene assigned.
- NAD + D-Mannonate ⇌ H+ + NADH + D-Fructuronate in the cyrosol. D-Mannonate:NAD+ 5-oxidoreductase (EC 1.1.1.57), no gene assigned.
- Glucuronate ⇌ D-Fructuronate in the cyrosol. D-Glucuronate ketol-isomerase (EC 5.3.1.12), no gene assigned.
- NADP + L-Lyxitol ⇌ H+ + NADPH + L-Arabinose in the cyrosol. L-Arabitol:NADP+ 1-oxidoreductase (EC 1.1.1.21), no gene assigned.
- L-Arabinose ⇌ L-Ribulose in the cyrosol. L-Arabinose ketol-isomerase (EC 5.3.1.4), no gene assigned.
- ATP + L-Ribulose ⇌ ADP + L-ribulose-5-phosphate in the cyrosol. ATP:L-ribulose 5-phosphotransferase (EC 2.7.1.16), no gene assigned.
- L-ribulose-5-phosphate ⇌ D-Xylulose5-phosphate in the cyrosol. L-ribulose-5-phosphate 4-epimerase (EC 5.1.3.4), no gene assigned.
- ATP + D-Lyxulose ⇌ ADP + D-Xylulose5-phosphate in the cyrosol. ATP:D-xylulose 5-phosphotransferase (EC 2.7.1.17), no gene assigned.
- Xylose ⇌ D-Lyxulose in the cyrosol. D-Xylose ketol-isomerase (EC 5.3.1.5), no gene assigned.

Subsystem: Pentose and glucuronate interconversions